A KEGG organism pathway
Organism: Tolypothrix sp. PCC 7712 (Prokaryotes > Bacteria > Cyanobacteriota > Tolypothrix)
The steps and any description are KEGG's general ones. This genome's genes are matched to them by orthology.

[Genes]
HGR01_09535: RNA chaperone Hfq [K03666]
trpE (HGR01_34985): (GenBank) anthranilate synthase component I [K01657; EC 4.1.3.27]
HGR01_25120: aminodeoxychorismate/anthranilate synthase component II [K01658; EC 4.1.3.27]
HGR01_21900: 3-deoxy-7-phosphoheptulonate synthase [K01626; EC 2.5.1.54]
HGR01_13150: extracellular solute-binding protein [K02055]
HGR01_10865: ABC transporter substrate-binding protein [K01999]
HGR01_35655: ABC transporter substrate-binding protein [K01999]
HGR01_35660: branched-chain amino acid ABC transporter permease [K01997]
HGR01_00005: branched-chain amino acid ABC transporter permease [K01998]
HGR01_00010: ABC transporter ATP-binding protein [K01995]
HGR01_00015: ABC transporter ATP-binding protein [K01996]
HGR01_02580: long-chain fatty acid--CoA ligase [K01897; EC 6.2.1.3]
HGR01_18710: AMP-binding protein [K01897; EC 6.2.1.3]
HGR01_13175: Crp/Fnr family transcriptional regulator [K10914]
ribD (HGR01_31595): (GenBank) bifunctional diaminohydroxyphosphoribosylaminopyrimidine deaminase/5-amino-6-(5-phosphoribosylamino)uracil reductase RibD [K11752; EC 3.5.4.26, 1.1.1.193]
HGR01_26935: peptide ABC transporter substrate-binding protein [K02035]
HGR01_29080: ABC transporter substrate-binding protein [K02035]
HGR01_31070: ABC transporter substrate-binding protein [K02035]
HGR01_26930: ABC transporter permease [K02033]
HGR01_27865: ABC transporter permease [K02033]
HGR01_29075: ABC transporter permease [K02033]
HGR01_06895: ABC transporter permease [K02034]
HGR01_23125: ABC transporter permease [K02034]
HGR01_29070: ABC transporter permease [K02034]
HGR01_03805: ABC transporter ATP-binding protein [K02031]
HGR01_07390: ABC transporter ATP-binding protein [K02031]
HGR01_29065: ABC transporter ATP-binding protein [K02031]
HGR01_29060: ATP-binding cassette domain-containing protein [K02032]
yidC (HGR01_03230): (GenBank) membrane protein insertase YidC [K03217]
HGR01_07075: peptidase S8 [K14645; EC 3.4.21.-]
secE (HGR01_31175): (GenBank) preprotein translocase subunit SecE [K03073]
secG (HGR01_14335): (GenBank) preprotein translocase subunit SecG [K03075]
secY (HGR01_14240): (GenBank) preprotein translocase subunit SecY [K03076]
secA (HGR01_18200): (GenBank) preprotein translocase subunit SecA [K03070; EC 7.4.2.8]
ftsY (HGR01_15190): (GenBank) signal recognition particle-docking protein FtsY [K03110]
ffh (HGR01_25470): (GenBank) signal recognition particle protein [K03106; EC 3.6.5.4]

The pathway described above: Quorum sensing - Tolypothrix sp. PCC 7712
KEGG pathway toz02024
Class: Cellular Processes > Cellular community - prokaryotes
